Vibrio_SEED_model (ashi198/FBA_analysis): Glycerophospholipid metabolism
Organism: an organism or community that the file does not name
10 reactions and 12 genes.
The model file names no subsystems; reactions are grouped by the subsystem or pathway that their identifiers have in BiGG, VMH, KEGG or MetaCyc, so a group may be only a fragment of its pathway.

1. Serine-phosphoethanolamine ethanolaminephosphohydrolase, EC 3.1.4.13
   H2O + Serine phosphoethanolamine ⇌ L-Serine + H+ + Phosphoethanolamine  (cytosol_0)
   Genes: fig|6666666.1014822.peg.389 or fig|6666666.1014822.peg.1589

2. CTP:ethanolamine-phosphate cytidylyltransferase, EC 2.7.7.14
   CTP + Phosphoethanolamine ⇌ PPi + CDPethanolamine  (cytosol_0)
   Genes: fig|6666666.1014822.peg.3490

3. sn-Glycero-3-phosphocholine glycerophosphohydrolase, EC 3.1.4.2, 3.1.4.46
   H2O + Glycerophosphocholine → H+ + Glycerol-3-phosphate + Choline  (cytosol_0)
   Genes: fig|6666666.1014822.peg.652 or fig|6666666.1014822.peg.5090 or fig|6666666.1014822.peg.4832 or fig|6666666.1014822.peg.2775

4. sn-Glycerol-3-phosphate:NADP+ 2-oxidoreductase, EC 1.1.1.94
   NADP + Glycerol-3-phosphate ⇌ NADPH + H+ + Glycerone-phosphate  (cytosol_0)
   Genes: fig|6666666.1014822.peg.1112 or fig|6666666.1014822.peg.1112

5. sn-Glycerol-3-phosphate:NAD+ 2-oxidoreductase, EC 1.1.1.8, 1.1.1.94
   NAD + Glycerol-3-phosphate ⇌ NADH + H+ + Glycerone-phosphate  (cytosol_0)
   Genes: fig|6666666.1014822.peg.1112 or fig|6666666.1014822.peg.1112

6. Acyl-CoA:glycerone-phosphate O-acyltransferase, EC 2.3.1.42
   Glycerone-phosphate + Acyl-CoA ⇌ CoA + Acylglycerone phosphate  (cytosol_0)
   Genes: fig|6666666.1014822.peg.500

7. sn-Glycerol-3-phosphate:(acceptor) 2-oxidoreductase, EC 1.1.5.3, 1.1.99.5
   FAD + H+ + Glycerol-3-phosphate ⇌ Glycerone-phosphate + FADH2  (cytosol_0)
   Genes: fig|6666666.1014822.peg.753

8. Phosphatidylcholine:sterol O-acyltransferase, EC 2.3.1.43
   Sterol + Lecithin ⇌ 2-Lysolecithin + Steryl ester  (cytosol_0)
   Genes: fig|6666666.1014822.peg.4572

9. sn-Glycero-3-phosphoethanolamine glycerophosphohydrolase, EC 3.1.4.2, 3.1.4.46
   H2O + Glycerophosphoethanolamine → H+ + Glycerol-3-phosphate + Aminoethanol  (cytosol_0)
   Genes: fig|6666666.1014822.peg.2775 or fig|6666666.1014822.peg.4832 or fig|6666666.1014822.peg.5090 or fig|6666666.1014822.peg.652

10. ethanolamine ammonia lyase acetaldehyde forming, EC 4.3.1.7
   Aminoethanol → NH3 + Acetaldehyde  (cytosol_0)
   Genes: fig|6666666.1014822.peg.4577